One subsystem of miBC2022_Pumilibacter_muris_CLA_AA_M08-draft (thh32/MiMiC2), a genome-scale metabolic model of an organism or community that the file does not name: 15 reactions and 4 genes.

reaction | equation | compartment | EC | gene rule | PMID
D-Ribose 1,5-phosphomutase | Ribose 1-phosphate ⇌ ribose-5-phosphate | cytosol | 5.4.2.2, 2.7.5.1 | NODE_7_length_161188_cov_341.758775_77512_75989 | -
ATP:beta-D-glucose 6-phosphotransferase | beta-D-Glucose + ATP → H+ + ADP + beta-D-Glucose 6-phosphate | cytosol | 2.7.1.1, 2.7.1.2 | - | -
alpha-D-glucose 1,6-phosphomutase | Glucose-1-phosphate ⇌ beta-D-Glucose 6-phosphate | cytosol | 5.4.2.2, 2.7.5.1 | NODE_7_length_161188_cov_341.758775_77512_75989 | -
alpha-D-Hexose 1-phosphate 1,6-phosphomutase | alpha-D-Hexose 1-phosphate ⇌ alpha-D-Hexose 6-phosphate | cytosol | 5.4.2.2, 2.7.5.1 | NODE_7_length_161188_cov_341.758775_77512_75989 | -
1,4-alpha-D-Glucan:orthophosphate alpha-D-glucosyltransferase | Phosphate + Starch → Glucose-1-phosphate + Amylose | cytosol | 2.4.1.1 | NODE_2_length_407529_cov_358.911617_28098_25705 or NODE_3_length_264418_cov_367.729160_168845_170953 | -
alpha-D-Glucose 1-phosphate 1,6-phosphomutase | Glucose-1-phosphate ⇌ D-glucose-6-phosphate | cytosol | 5.4.2.2, 2.7.5.1 | NODE_7_length_161188_cov_341.758775_77512_75989 | -
glycogen phosphorylase | Phosphate + branching glycogen ⇌ Glucose-1-phosphate + glycogen(n-1)branch | cytosol | 2.4.1.1 | NODE_2_length_407529_cov_358.911617_28098_25705 or NODE_3_length_264418_cov_367.729160_168845_170953 | -
Amylomaltase (maltotriose) | Maltose + Amylotriose ⇌ D-Glucose + Maltotetraose | cytosol | 2.4.1.25, 2.4.1.3 | NODE_5_length_212698_cov_356.816241_142695_141310 | -
ATP:D-glucose 6-phosphotransferase | ATP + D-Glucose → H+ + ADP + D-glucose-6-phosphate | cytosol | 2.7.1.1, 2.7.1.2 | - | -
Amylomaltase (maltotetraose) | Maltose + Maltotetraose ⇌ D-Glucose + Maltopentaose | cytosol | 2.4.1.25, 2.4.1.3 | NODE_5_length_212698_cov_356.816241_142695_141310 | -
Amylomaltase (maltopentaose) | Maltose + Maltopentaose ⇌ D-Glucose + Maltohexaose | cytosol | 2.4.1.25, 2.4.1.3 | NODE_5_length_212698_cov_356.816241_142695_141310 | -
Amylomaltase (maltohexaose) | Maltose + Maltohexaose ⇌ D-Glucose + Maltoheptaose | cytosol | 2.4.1.25, 2.4.1.3 | NODE_5_length_212698_cov_356.816241_142695_141310 | -
D-Ribose 1,5-phosphomutase | Ribose 1-phosphate ⇌ alpha-D-Ribose 5-phosphate | cytosol | 5.4.2.2, 2.7.5.1 | NODE_7_length_161188_cov_341.758775_77512_75989 | -
ATP:alpha-D-glucose 6-phosphotransferase | ATP + ALPHA-D-GLUCOSE → H+ + ADP + 6-O-phosphonato-alpha-D-glucopyranose | cytosol | 2.7.1.1, 2.7.1.2 | - | -
R06185 | Phosphate + Dextrin → Glucose-1-phosphate + Amylose | cytosol | 2.4.1.1 | NODE_2_length_407529_cov_358.911617_28098_25705 or NODE_3_length_264418_cov_367.729160_168845_170953 | -

Genes: NODE_7_length_161188_cov_341.758775_77512_75989, NODE_2_length_407529_cov_358.911617_28098_25705, NODE_3_length_264418_cov_367.729160_168845_170953, NODE_5_length_212698_cov_356.816241_142695_141310

Subsystem: glycogen degradation II